Naphthalene degradation in Paracoccus denitrificans
Subsystem of Paracoccus_MinimalMedia_sMMO (Riemer1818/cattlelyst_models_2021), a genome-scale metabolic model of Paracoccus denitrificans. It holds 7 reactions and 6 genes.
The model file names no subsystems; reactions are grouped by the subsystem or pathway that their identifiers have in BiGG, VMH, KEGG or MetaCyc, so a group may be only a fragment of its pathway.

- H2O + NAD + 3-Methylsalicylaldehyde <=> NADH + 2 H+ + 3-Methylsalicylate in the cytosol_0. rxn04723 (EC 1.2.1.-), encoded by fig|266.10.peg.2539.
- NAD + (2-Naphthyl)methanol <=> NADH + H+ + 2-Naphthaldehyde in the cytosol_0. 2 naphthylmethanol NAD plus oxidoreductase (EC 1.1.1.1), encoded by fig|266.10.peg.158 or fig|266.10.peg.3258 or fig|266.10.peg.5147 or fig|266.10.peg.2967 or fig|266.10.peg.3019.
- H2O + NAD + 2-Naphthaldehyde <=> NADH + 2 H+ + 2-Naphthoic acid in the cytosol_0. rxn04737 (EC 1.2.1.-), encoded by fig|266.10.peg.2539.
- H2O + NAD + Salicylaldehyde <=> NADH + 2 H+ + SALC in the cytosol_0. salicylaldehyde:NAD+ oxidoreductase (EC 1.2.1.-, 1.2.1.65), encoded by fig|266.10.peg.2539.
- NAD + 1-Naphthalenemethanol <=> NADH + H+ + 1-Naphthaldehyde in the cytosol_0. 1 hydroxymethylnaphthalene NAD plus oxidoreductase (EC 1.1.1.1), encoded by fig|266.10.peg.2967 or fig|266.10.peg.3019 or fig|266.10.peg.158 or fig|266.10.peg.3258 or fig|266.10.peg.5147.
- H2O + NAD + 1-Naphthaldehyde <=> NADH + 2 H+ + 1-Naphthoic acid in the cytosol_0. rxn04727 (EC 1.2.1.-), encoded by fig|266.10.peg.2539.
- H2O + NAD + 4-Hydroxymethylsalicylaldehyde <=> NADH + 2 H+ + 4-Hydroxymethylsalicylate in the cytosol_0. rxn04744 (EC 1.2.1.-), encoded by fig|266.10.peg.2539.

Genes: fig|266.10.peg.2539, fig|266.10.peg.158, fig|266.10.peg.3258, fig|266.10.peg.5147, fig|266.10.peg.2967, fig|266.10.peg.3019